AGORA2 Escherichia coli KTE171: Pentose phosphate pathway
Organism: Escherichia coli KTE171
28 reactions and 43 genes.

1. 5-dehydro-D-gluconate reductase, EC 1.1.1.69
   5-Dehydro-D-gluconate + H+ + NADPH <=> D-gluconate + NADP+  (cytosol)
   MetaNetX MNXR7181

2. gluconokinase, EC 2.7.1.12
   ATP + D-gluconate => 6-Phospho-D-gluconate + ADP + H+  (cytosol)
   Genes: (WP_000108330.1 or A31Q_RS02690) or (A31Q_RS02690 or WP_000108330.1)
   Rhea 19436; KEGG R01737; MetaNetX MNXR100390

3. 6-phosphogluconate dehydratase, EC 4.2.1.12
   6-Phospho-D-gluconate => 2-Dehydro-3-deoxy-D-gluconate 6-phosphate + H2O  (cytosol)
   Genes: 1182738.3.2532_2.peg
   MetaNetX MNXR1874

4. 2-dehydro-3-deoxy-phosphogluconate aldolase, EC 4.1.2.14
   2-Dehydro-3-deoxy-D-gluconate 6-phosphate => Glyceraldehyde 3-phosphate + Pyruvate  (cytosol)

5. 2-Deoxy-D-ribose-5-phosphate acetaldehyde-lyase, EC 4.1.2.4
   2-deoxy-D-ribose 5-phosphate(2-) <=> Acetaldehyde + Glyceraldehyde 3-phosphate  (cytosol)
   Genes: A31Q_RS20235
   MetaNetX MNXR50871

6. Transaldolase, EC 2.2.1.2
   Glyceraldehyde 3-phosphate + Sedoheptulose 7-phosphate <=> D-Erythrose 4-phosphate + D-Fructose 6-phosphate  (cytosol)
   Genes: 1182738.3.3180_41.peg or 1182738.3.445_41.peg
   KEGG R01827; MetaNetX MNXR104715

7. Sedoheptulose 1,7-bisphosphate D-glyceraldehyde-3-phosphate-lyase, EC 4.1.2.13
   Sedoheptulose 1,7-bisphosphate <=> Dihydroxyacetone phosphate + D-Erythrose 4-phosphate  (cytosol)
   Genes: A31Q_RS05100 or A31Q_RS09025 or WP_000440781.1
   MetaNetX MNXR2186

8. Transketolase, EC 2.2.1.1
   D-Erythrose 4-phosphate + D-xylulose 5-phosphate(2-) <=> D-Fructose 6-phosphate + Glyceraldehyde 3-phosphate  (cytosol)
   Genes: 1182738.3.3181_42.peg or 1182738.3.3650_42.peg
   KEGG R01830; MetaNetX MNXR104869

9. D-xylulose-5-phosphate:thiamin diphosphate glycolaldehydetransferase
   H+ + Thiamine diphosphate + D-xylulose 5-phosphate(2-) <=> alpha,beta-Dihydroxyethyl-ThDP + Glyceraldehyde 3-phosphate  (cytosol)
   Genes: WP_000006797.1

10. Transketolase, EC 2.2.1.1
   alpha-D-Ribose 5-phosphate + D-xylulose 5-phosphate(2-) <=> Glyceraldehyde 3-phosphate + Sedoheptulose 7-phosphate  (cytosol)
   Genes: 1182738.3.3181_42.peg or 1182738.3.3650_42.peg
   MetaNetX MNXR104868

11. ATPSedoheptulose 7-phosphate 1-phosphotransferase, EC 2.7.1.11
   ATP + Sedoheptulose 7-phosphate => ADP + H+ + Sedoheptulose 1,7-bisphosphate  (cytosol)
   Genes: A31Q_RS00350
   MetaNetX MNXR4174

12. Phosphogluconate Dehydrogenase, EC 1.1.1.351, 1.1.1.44
   6-Phospho-D-gluconate + NADP+ => CO2 + NADPH + D-ribulose 5-phosphate(2-)  (cytosol)
   Genes: 1182738.3.2754_18.peg
   Rhea 10119; KEGG R01528; MetaNetX MNXR100389

13. Ribulose 5-Phosphate 3-Epimerase, EC 5.1.3.1
   D-ribulose 5-phosphate(2-) <=> D-xylulose 5-phosphate(2-)  (cytosol)
   Genes: WP_000816280.1 or A31Q_RS02925
   KEGG R01529; MetaNetX MNXR104083

14. Ribose-5-Phosphate Isomerase, EC 5.3.1.6
   alpha-D-Ribose 5-phosphate <=> D-ribulose 5-phosphate(2-)  (cytosol)
   MetaNetX MNXR104084

15. Deoxyribokinase, EC 2.7.1.15
   ATP + 2-deoxy-D-ribose => 2-deoxy-D-ribose 5-phosphate(2-) + ADP + H+  (cytosol)
   Genes: WP_000621656.1 or WP_000350265.1 or WP_001300603.1 or A31Q_RS01105 or A31Q_RS20635
   Rhea 30874; KEGG R02750; MetaNetX MNXR97781

16. 2-Deoxy-D-Ribose 1-Phosphate 1, 5-Phosphomutase Ec:5.4.2.7
   2-Deoxy-D-ribose 1-phosphate <=> 2-deoxy-D-ribose 5-phosphate(2-)  (cytosol)
   Genes: (WP_000816471.1 or WP_000090611.1 or A31Q_RS20225) or A31Q_RS21225
   MetaNetX MNXR4396

17. glucose 6-phosphate dehydrogenase
   D-Glucose 6-phosphate + NADP+ => 6-phospho-D-glucono-1,5-lactone + H+ + NADPH  (cytosol)
   Genes: A31Q_RS10335 or WP_000301727.1

18. 6-Phosphogluconolactonase, EC 3.1.1.31
   6-phospho-D-glucono-1,5-lactone + H2O => 6-Phospho-D-gluconate + H+  (cytosol)
   Genes: 1182738.3.1200_32.peg
   Rhea 12559; KEGG R02035; MetaNetX MNXR102539

19. Glucose dehydrogenase (ubiquinone-8 as acceptor), periplasmatic
   D-glucose [periplasm] + H2O [periplasm] + Ubiquinone-8 [cytosol] => D-gluconate [periplasm] + H+ [periplasm] + Ubiquinol-8 [cytosol]

20. D-glucose:ubiquinone oxidoreductase
   D-glucose + Ubiquinone-8 => Gluconolactone + Ubiquinol-8  (cytosol)
   Genes: WP_001306211.1

21. ATP:Sedoheptulose 1-Phosphotransferase, EC 2.7.1.3
   Sedoheptulose + ATP <=> Sedoheptulose 1-phosphate + ADP + H+  (cytosol)
   Genes: A31Q_RS22070
   KEGG R03819

22. L-idonate 5-dehydrogenase, EC 1.1.1.264
   5-Dehydro-D-gluconate + H+ + NADH <=> L-Idonate + NAD+  (cytosol)
   MetaNetX MNXR21918

23. Phosphopentomutase, EC 5.4.2.-, 5.4.2.2, 5.4.2.7
   alpha-D-Ribose 1-phosphate <=> alpha-D-Ribose 5-phosphate  (cytosol)
   Genes: (A31Q_RS20225 or WP_000816471.1 or WP_000090611.1) or (WP_000775794.1 or A31Q_RS13255) or A31Q_RS21225
   MetaNetX MNXR103115

24. Phosphoribosylpyrophosphate Synthetase, EC 2.7.6.1
   ATP + alpha-D-Ribose 5-phosphate <=> AMP + H+ + 5-Phospho-alpha-D-ribose 1-diphosphate  (cytosol)
   Genes: (WP_001298109.1 or A31Q_RS14090) or WP_001576061.1
   MetaNetX MNXR103215

25. Ribokinase, EC 2.7.1.15
   ATP + D-ribose => ADP + H+ + alpha-D-Ribose 5-phosphate  (cytosol)
   Genes: WP_000350265.1 or WP_000621656.1 or WP_001300603.1 or A31Q_RS01105 or A31Q_RS20635
   MetaNetX MNXR103431

26. D-Ribulokinase, EC 2.7.1.47
   ATP + D-ribulose => ADP + H+ + D-ribulose 5-phosphate(2-)  (cytosol)
   Genes: (WP_000951856.1 or A31Q_RS19855 or WP_000156561.1) or A31Q_RS09035 or (A31Q_RS08990 or WP_001195627.1)

27. L-ribulokinase (L-ribulose), EC 2.7.1.16
   ATP + L-Ribulose => ADP + H+ + L-Ribulose 5-phosphate  (cytosol)
   Genes: WP_000951856.1 or A31Q_RS19855 or WP_000156561.1
   MetaNetX MNXR5448

28. Xylulokinase, EC 2.7.1.17
   ATP + D-xylulose => ADP + H+ + D-xylulose 5-phosphate(2-)  (cytosol)
   Genes: A31Q_RS02055 or A31Q_RS09060
   KEGG R01639; MetaNetX MNXR105255